De Novo Triacylglycerol Biosynthesis TG(22:0/20:0/20:3(5Z,8Z,11Z)) (PW154813)

Organism: Bos taurus
Category: Metabolic
Propagated by homology from PW020448

Description:
A triglyceride (TG, triacylglycerol, TAG, or triacylglyceride) is an ester derived from glycerol and three fatty acids. Triglycerides are the main constituents of body fat in humans and other animals, as well as vegetable fat. They are also present in the blood to enable the bidirectional transference of adipose fat and blood glucose from the liver, and are a major component of human skin oils. (Wikipedia) De novo biosynthesis of triglycerides is also known as the phosphatidic acid pathway, and it is mainly associated with the liver and adipose tissue. All membrane-localized enzymes are coloured dark green in the image. First, dihydroxyacetone phosphate (or glycerone phosphate) from glycolysis is used by the cytosolic enzyme glycerol-3-phosphate dehydrogenase [NAD(+)] to synthesize sn-glycerol 3-phosphate. Second, the mitochondrial outer membrane enzyme glycerol-3-phosphate acyltransferase esterifies an acyl-group to the sn-1 position of sn-glycerol 3-phosphate to form 1-acyl-sn-glycerol 3-phosphate (lysophosphatidic acid or LPA). The next three steps are localized to the endoplasmic reticulum membrane. The enzyme 1-acyl-sn-glycerol-3-phosphate acyltransferase converts LPA into phosphatidic acid (1,2-diacyl-sn-glycerol 3-phosphate) by esterifying an acyl-group to the sn-2 position of the glycerol backbone. Next, magnesium-dependent phosphatidate phosphatase catalyzes the conversion of phosphatidic acid into diacylglycerol. Last, the enzyme diacylglycerol O-acyltransferase synthesizes triacylglycerol from diacylglycerol and a fatty acyl-CoA.

Proteins:
Glycerol-3-phosphate dehydrogenase [NAD(+)], cytoplasmic (GPD1, Q5EA88)

Metabolites:
Coenzyme A; DG(22:0/20:0/0:0); Dihydroxyacetone phosphate; Docosanoyl-CoA; Eicosanoyl-CoA; Glycerol 3-phosphate; Hydrogen Ion; LysoPA(22:0/0:0); Meadoyl-CoA; NAD; NADH; PA(22:0/20:0); Phosphate; TG(22:0/20:0/20:3(5Z,8Z,11Z)); Water

Reactions among these elements:
1. Dihydroxyacetone phosphate + NADH => Glycerol 3-phosphate + NAD; catalyst: Glycerol-3-phosphate dehydrogenase [NAD(+)], cytoplasmic (GPD1)
2. Docosanoyl-CoA + Glycerol 3-phosphate => Coenzyme A + LysoPA(22:0/0:0); catalyst: Glycerol-3-phosphate acyltransferase (GNPAT)
3. LysoPA(22:0/0:0) + Eicosanoyl-CoA => Coenzyme A + PA(22:0/20:0); catalyst: 1-Acyl-sn-glycerol-3-phosphate acyltransferase
4. PA(22:0/20:0) + Water => DG(22:0/20:0/0:0) + Phosphate; catalyst: Phosphatidate phosphatase
5. DG(22:0/20:0/0:0) + Meadoyl-CoA => TG(22:0/20:0/20:3(5Z,8Z,11Z)) + Coenzyme A; catalyst: Diacylglycerol O-acyltransferase